Propanoate metabolism in an organism or community that the file does not name
Subsystem of P. vulgatus ATCC 8482 (complicatedZ/CGP), a genome-scale metabolic model of an organism or community that the file does not name. It holds 8 reactions and 9 genes.
The model file names no subsystems; reactions are grouped by the subsystem or pathway that their identifiers have in BiGG, VMH, KEGG or MetaCyc, so a group may be only a fragment of its pathway.

- CoA + 2-Oxobutyrate ⇌ Formate + Propionyl-CoA in the cytosol. propanoyl-CoA:formate C-propanoyltransferase (EC 2.3.1.-, 2.3.1.54), encoded by AOEDCJNG_01479.
- Phosphate + Propionyl-CoA ⇌ CoA + Propionyl phosphate in the cytosol. propanoyl-CoA:phosphate propanoyltransferase (EC 2.3.1.-, 2.3.1.222, 2.3.1.8), encoded by AOEDCJNG_00550.
- CoA + Propionyladenylate → AMP + H+ + Propionyl-CoA in the cytosol. Propionyladenylate:CoA propionyltransferase (EC 6.2.1.1, 6.2.1.17), encoded by AOEDCJNG_00603.
- NAD + 1,2-Propanediol ⇌ NADH + H+ + L-Lactaldehyde in the cytosol. Propane-1,2-diol:NAD+ oxidoreductase (EC 1.1.1.77), encoded by AOEDCJNG_01300.
- NADH + H+ + Propanal ⇌ NAD + Optal in the cytosol. Propane-1,3-diol:NAD+ 1-oxidoreductase (EC 1.1.1.1, 1.1.1.202), encoded by AOEDCJNG_00789.
- H+ + D-methylmalonyl-CoA → CO2 + Propionyl-CoA in the cytosol. (S)-methylmalonyl-CoA carboxy-lyase (propanoyl-CoA-forming) (EC 4.1.1.41, 4.1.1.94, 7.2.4.3), encoded by AOEDCJNG_02573 or AOEDCJNG_02576.
- Glycerone-phosphate → Phosphate + 2-Oxopropanal in the cytosol. glycerone-phosphate phosphate-lyase (methylglyoxal-forming) (EC 4.2.3.3), encoded by AOEDCJNG_03627.
- NADPH + H+ + 2-Oxopropanal ⇌ NADP + Acetol in the cytosol. aldose reductase (methylglyoxal) (EC 1.1.1.-), encoded by AOEDCJNG_00209.

Genes: AOEDCJNG_01479, AOEDCJNG_00550, AOEDCJNG_00603, AOEDCJNG_01300, AOEDCJNG_00209, AOEDCJNG_00789, AOEDCJNG_02573, AOEDCJNG_02576, AOEDCJNG_03627